AedesFastafaa_SEED_model (natJimenez/eukaryo_methods): Phenylalanine, tyrosine and tryptophan biosynthesis
Organism: an organism or community that the file does not name
18 reactions.
The model file names no subsystems; reactions are grouped by the subsystem or pathway that their identifiers have in BiGG, VMH, KEGG or MetaCyc, so a group may be only a fragment of its pathway.

1. Chorismate pyruvatemutase, EC 5.4.99.5
   Chorismate → Prephenate  (cytosol_0)
   Genes: unknown gene

2. Phosphoenolpyruvate D erythrose 4 phosphate C 1 carboxyvinyltransferase phosphate hydrolysing 2 carboxy 2 oxoethyl forming d0, EC 2.5.1.54, 4.1.2.15
   H2O + Phosphoenolpyruvate + D-Erythrose4-phosphate → Phosphate + DAHP  (stroma_0)
   Genes: unknown gene

3. 2 Dehydro 3 deoxy D arabino heptonate 7 phosphate phosphate lyase cyclyzing d0, EC 4.2.3.4
   DAHP → Phosphate + 5-Dehydroquinate  (stroma_0)
   Genes: unknown gene

4. 3-Dehydroquinate hydro-lyase, EC 4.2.1.10
   5-Dehydroquinate → H2O + 3-Dehydroshikimate  (stroma_0)
   Genes: unknown gene

5. Shikimate NADP plus 3 oxidoreductase d0, EC 1.1.1.25, 1.1.1.282
   NADP + Shikimate ⇌ NADPH + H+ + 3-Dehydroshikimate  (stroma_0)
   Genes: unknown gene

6. ATP:shikimate 3-phosphotransferase, EC 2.7.1.71
   ATP + Shikimate → ADP + H+ + 3-phosphoshikimate  (stroma_0)
   Genes: unknown gene

7. Phosphoenolpyruvate 3 phosphoshikimate 5 O 1 carboxyvinyl transferase d0, EC 2.5.1.19
   Phosphoenolpyruvate + 3-phosphoshikimate ⇌ Phosphate + 5-O--1-Carboxyvinyl-3-phosphoshikimate  (stroma_0)
   Genes: unknown gene

8. 5 O 1 Carboxyvinyl 3 phosphoshikimate phosphate lyase chorismate forming d0, EC 4.2.3.5
   5-O--1-Carboxyvinyl-3-phosphoshikimate → Phosphate + Chorismate  (stroma_0)
   Genes: unknown gene

9. Chorismate pyruvatemutase, EC 5.4.99.5
   Chorismate → Prephenate  (stroma_0)
   Genes: unknown gene

10. glutamate prephenate aminotransferase d0, EC 2.6.1.79
   L-Glutamate + Prephenate ⇌ 2-Oxoglutarate + Pretyrosine  (stroma_0)
   Genes: unknown gene

11. L-Arogenate hydro-lyase (decarboxylating), EC 4.2.1.51, 4.2.1.91
   H+ + Pretyrosine → H2O + CO2 + L-Phenylalanine  (stroma_0)
   Genes: unknown gene

12. arogenic dehydrogenase ambiguous d0, EC 1.3.1.78, 1.3.1.79
   NADP + Pretyrosine → NADPH + CO2 + L-Tyrosine  (stroma_0)
   Genes: unknown gene

13. anthranilate synthetase d0, EC 4.1.3.27
   L-Glutamine + Chorismate → Pyruvate + L-Glutamate + H+ + Anthranilate  (stroma_0)
   Genes: unknown gene

14. N 5 Phospho D ribosylanthranilate pyrophosphate phosphoribosyl transferase d0, EC 2.4.2.18
   Anthranilate + PRPP → PPi + H+ + N-5-phosphoribosyl-anthranilate  (stroma_0)
   Genes: unknown gene

15. PRA isomerase d0, EC 5.3.1.24
   N-5-phosphoribosyl-anthranilate ⇌ 1-(2-carboxyphenylamino)-1-deoxyribulose 5-phosphate  (stroma_0)
   Genes: unknown gene

16. 1 2 Carboxyphenylamino 1 deoxy D ribulose 5 phosphate carboxy lyasecyclizing d0, EC 4.1.1.48
   H+ + 1-(2-carboxyphenylamino)-1-deoxyribulose 5-phosphate → H2O + CO2 + Indoleglycerol phosphate  (stroma_0)
   Genes: unknown gene

17. tryptophan synthase alpha d0, EC 4.1.2.8, 4.2.1.20
   Indoleglycerol phosphate ⇌ Glyceraldehyde3-phosphate + indol  (stroma_0)
   Genes: unknown gene

18. L serine hydro lyase adding indole L tryptophan forming d0, EC 4.2.1.122, 4.2.1.20
   L-Serine + indol ⇌ H2O + L-Tryptophan  (stroma_0)
   Genes: unknown gene